Path2Models BMID000000141056: Phenylalanine, tyrosine and tryptophan biosynthesis
Organism: Xylella fastidiosa (strain Temecula1 / ATCC 700964)
31 reactions and 40 genes.
The model assigns no subsystems; reactions are grouped by the KEGG pathway of their KEGG reaction, so a group may be only a fragment of its pathway. Arrows are two-way because the pipeline did not curate directions.

reaction | equation | compartment | EC | gene rule | PMID
MNXR5139_i: L-serine hydro-lyase [adding 1-C-(indol-3-yl)glycerol 3-phosphate; L-tryptophan and glyceraldehyde-3-phosphate-forming] | H2O + D-glyceraldehyde 3-phosphate + L-tryptophan zwitterion <-> L-serine + (1S,2R)-1-C-(indol-3-yl)glycerol 3-phosphate(2-) | intracellular | 4.2.1.20 | PD0612 or PD0613 or MetaCyc_GIX4_612_MONOMER or MetaCyc_GIX4_613_MONOMER | -
MNXR5141_i: (1S,2R)-1-C-(indol-3-yl)glycerol 3-phosphate D-glyceraldehyde-3-phosphate-lyase | indole + D-glyceraldehyde 3-phosphate <-> (1S,2R)-1-C-(indol-3-yl)glycerol 3-phosphate(2-) | intracellular | 4.1.2.8, 4.2.1.20 | PD0613 or MetaCyc_GIX4_612_MONOMER or MetaCyc_GIX4_613_MONOMER | -
MNXR3091_i: 1-(2-Carboxyphenylamino)-1-deoxy-D-ribulose-5-phosphate carboxy-lyase(cyclizing) | H(+) + 1-(2-carboxylatophenylamino)-1-deoxy-D-ribulose 5-phosphate(3-) <-> CO(2) + H2O + (1S,2R)-1-C-(indol-3-yl)glycerol 3-phosphate(2-) | intracellular | 4.1.1.48 | PD0173 or MetaCyc_GIX4_173_MONOMER | -
MNXR4404_i: prephenate hydro-lyase (decarboxylating; phenylpyruvate-forming) | H(+) + prephenate <-> CO(2) + H2O + keto-phenylpyruvate | intracellular | 1.3.1.12, 4.2.1.51, 4.2.1.91 | PD1357 or MetaCyc_GIX4_1357_MONOMER | -
MNXR8552_i: L-arogenate hydro-lyase (decarboxylating; L-phenylalanine-forming) | H(+) + L-arogenate(1-) <-> CO(2) + H2O + L-phenylalanine | intracellular | 4.2.1.51, 4.2.1.91 | PD1357 | -
MNXR4402_i: Prephenate:NAD+ oxidoreductase(decarboxylating) | prephenate + NAD(+) <-> NADH(2-) + CO(2) + 3-(4-hydroxyphenyl)pyruvate | intracellular | 1.3.1.12, 1.3.1.43, 1.3.1.52 | PD1368 or MetaCyc_GIX4_1368_MONOMER | -
MNXR32524_i: L-tyrosine:2-oxoglutarate aminotransferase | 2-oxoglutarate + L-tyrosine zwitterion <-> 3-(4-hydroxyphenyl)pyruvate + L-glutamate | intracellular | 2.6.1.1, 2.6.1.5, 2.6.1.57, 2.6.1.9 | PD1266 or PD0026 | -
MNXR4403_i: Prephenate:NADP+ oxidoreductase(decarboxylating) | CO(2) + 3-(4-hydroxyphenyl)pyruvate + NADPH <-> NADP(+) + prephenate | intracellular | 1.3.1.13, 1.3.1.43 | PD1368 | -
MNXR55917_i: Shikimate:NADP+ 3-oxidoreductase | H(+) + NADPH + 3-Dehydroshikimate <-> NADP(+) + shikimate | intracellular | 1.1.1.25, 1.1.1.282 | PD1532 or MetaCyc_GIX4_1532_MONOMER | -
MNXR4842_i: ATP:shikimate 3-phosphotransferase | H(+) + 3-phosphoshikimate + ADP <-> ATP + shikimate | intracellular | 2.7.1.71 | PD0582 or MetaCyc_GIX4_582_MONOMER | -
MNXR59365_i: Shikimate:pyrroloquinoline-quinone 3-oxidoreductase | 3-Dehydroshikimate + pyrroloquinoline quinol(3-) <-> pyrroloquinoline quinone + shikimate | intracellular | 1.1.5.8, 1.1.99.25 | PD1532 | -
MNXR56274_i: shikimate:NAD+ 3-oxidoreductase | H(+) + NADH(2-) + 3-Dehydroshikimate <-> shikimate + NAD(+) | intracellular | 1.1.1.-, 1.1.1.25, 1.1.1.282 | PD1532 | -
MNXR7121_i: L-phenylalanine:NAD+ oxidoreductase (deaminating) | H2O + NAD(+) + L-phenylalanine <-> H(+) + NADH(2-) + NH4(+) + keto-phenylpyruvate | intracellular | 1.4.1.20, 1.4.1.9 | PD0026 or PD1266 | -
MNXR729_i: chorismate pyruvate-lyase (amino-accepting; anthranilate-forming) | H(+) + anthranilate + H2O + pyruvate <-> NH4(+) + chorismate(2-) | intracellular | 4.1.3.27 | PD0170 or PD0171 or PD0876 or PD1500 | -
MNXR1160_i: 5-O-(1-Carboxyvinyl)-3-phosphoshikimate phosphate-lyase (chorismate-forming) | chorismate(2-) + phosphate <-> 5-O-(1-carboxylatovinyl)-3-phosphonatoshikimate | intracellular | 4.2.3.5 | PD0607 or MetaCyc_GIX4_607_MONOMER | -
MNXR4464_i: Phosphoenolpyruvate:3-phosphoshikimate 5-O-(1-carboxyvinyl)-transferase | 3-phosphoshikimate + phosphoenolpyruvate <-> 5-O-(1-carboxylatovinyl)-3-phosphonatoshikimate + phosphate | intracellular | 2.5.1.19 | PD1356 or MetaCyc_GIX4_1356_MONOMER | -
MNXR32743_i: Chorismate pyruvate-lyase (amino-accepting) | H(+) + anthranilate + pyruvate + L-glutamate <-> chorismate(2-) + L-glutamine zwitterion | intracellular | 4.1.3.27 | PD0170 or PD0171 or PD0876 or PD1500 or MetaCyc_GIX4_170_MONOMER or MetaCyc_GIX4_171_MONOMER | -
MNXR1159_i: Chorismate pyruvatemutase | chorismate(2-) <-> prephenate | intracellular | 5.4.99.5 | PD0426 or PD1357 or MetaCyc_GIX4_426_MONOMER | -
MNXR8691_i: L-arogenate:2-oxoglutarate aminotransferase | oxaloacetate + L-arogenate(1-) <-> L-aspartate(1-) + prephenate | intracellular | 2.6.1.57, 2.6.1.78 | PD0026 | -
MNXR33976_i: L-arogenate:2-oxoglutarate aminotransferase | 2-oxoglutarate + L-arogenate(1-) <-> prephenate + L-glutamate | intracellular | 2.6.1.79 | PD0026 | -
MNXR32168_i: L-Phenylalanine:2-oxoglutarate aminotransferase | 2-oxoglutarate + L-phenylalanine <-> keto-phenylpyruvate + L-glutamate | intracellular | 2.6.1.1, 2.6.1.24, 2.6.1.42, 2.6.1.5, 2.6.1.57, 2.6.1.58, 2.6.1.60, 2.6.1.7, 2.6.1.9 | PD0026 or PD1266 or MetaCyc_GIX4_26_MONOMER | -
MNXR10200_i: L-Phenylalanine:oxygen oxidoreductase (deaminating) | H2O + dioxygen + L-phenylalanine <-> NH4(+) + keto-phenylpyruvate + hydrogen peroxide | intracellular | 1.4.3.2 | PD0026 or PD1266 | -
MNXR14134_i: L-Tyrosine:oxygen oxidoreductase (deaminating) | H(+) + H2O + dioxygen + L-tyrosine zwitterion <-> H(+) + NH4(+) + 3-(4-hydroxyphenyl)pyruvate + hydrogen peroxide | intracellular | 1.4.3.2 | PD0026 or PD1266 | -
MNXR18726_i: L-tyrosine:pyruvate aminotransferase | pyruvate + L-tyrosine zwitterion <-> 3-(4-hydroxyphenyl)pyruvate + L-alanine zwitterion | intracellular | 2.6.1.58 | PD0026 or PD1266 | -
MNXR8072_i: L-phenylalanine:pyruvate aminotransferase | pyruvate + L-phenylalanine <-> keto-phenylpyruvate + L-alanine zwitterion | intracellular | 2.6.1.58 | PD0026 or PD1266 | -
MNXR5140_i: L-serine hydro-lyase (adding indole; L-tryptophan-forming) | H2O + L-tryptophan zwitterion <-> indole + L-serine | intracellular | 4.2.1.122, 4.2.1.20 | PD0612 or PD0613 or MetaCyc_GIX4_612_MONOMER or MetaCyc_GIX4_613_MONOMER | -
MNXR1486_i: Phosphoenolpyruvate:D-erythrose-4-phosphate C-(1-carboxyvinyl)transferase (phosphate hydrolysing, 2-carboxy-2-oxoethyl-forming) | H2O + D-erythrose 4-phosphate(2-) + phosphoenolpyruvate <-> 7-phospho-2-dehydro-3-deoxy-D-arabino-heptonate + phosphate | intracellular | 2.5.1.54, 4.1.2.15 | PD0018 or MetaCyc_GIX4_18_MONOMER | -
MNXR1594_i: 2-Dehydro-3-deoxy-D-arabino-heptonate 7-phosphate phosphate-lyase (cyclyzing) | (-)-3-dehydroquinate + phosphate <-> 7-phospho-2-dehydro-3-deoxy-D-arabino-heptonate | intracellular | 4.2.3.4, 4.6.1.3 | PD0581 or MetaCyc_GIX4_581_MONOMER | -
MNXR55047_i: N-(5-Phospho-D-ribosyl)anthranilate:pyrophosphate phosphoribosyl-transferase | anthranilate + 5-phosphoribosyl diphosphate <-> diphosphate(3-) + N-(5-phosphonato-beta-D-ribosyl)anthranilate | intracellular | 2.4.2.18 | PD0172 or MetaCyc_GIX4_172_MONOMER or MetaCyc_GIX4_876_MONOMER | -
MNXR4422_i: N-(5-Phospho-beta-D-ribosyl)anthranilate ketol-isomerase | N-(5-phosphonato-beta-D-ribosyl)anthranilate <-> 1-(2-carboxylatophenylamino)-1-deoxy-D-ribulose 5-phosphate(3-) | intracellular | 5.3.1.24 | PD0611 or MetaCyc_GIX4_611_MONOMER | -
MNXR55233_i: 3-Dehydroquinate hydro-lyase | H2O + 3-Dehydroshikimate <-> (-)-3-dehydroquinate | intracellular | 4.2.1.10 | PD0034 or MetaCyc_GIX4_34_MONOMER | -